Cardiolipin Biosynthesis CL(16:0/i-16:0/18:0/i-19:0) (SMP0437692)

Organism: Homo sapiens
Category: Metabolic

Summary
Cardiolipin (CL) is an important component of the inner mitochondrial membrane where it constitutes about 20% of the total lipid composition. It is essential for the optimal function of numerous enzymes that are involved in mitochondrial energy metabolism (Wikipedia). Cardiolipin biosynthesis occurs mainly in the mitochondria, but there also exists an alternative synthesis route for CDP-diacylglycerol that takes place in the endoplasmic reticulum. This second route may supplement this pathway. All membrane-localized enzymes are coloured dark green in the image. First, dihydroxyacetone phosphate (or glycerone phosphate) from glycolysis is used by the cytosolic enzyme glycerol-3-phosphate dehydrogenase [NAD(+)] to synthesize sn-glycerol 3-phosphate. Second, the mitochondrial outer membrane enzyme glycerol-3-phosphate acyltransferase esterifies an acyl-group to the sn-1 position of sn-glycerol 3-phosphate to form 1-acyl-sn-glycerol 3-phosphate (lysophosphatidic acid or LPA). Third, the enzyme 1-acyl-sn-glycerol-3-phosphate acyltransferase converts LPA into phosphatidic acid (PA or 1,2-diacyl-sn-glycerol 3-phosphate) by esterifying an acyl-group to the sn-2 position of the glycerol backbone. PA is then transferred to the inner mitochondrial membrane to continue cardiolipin synthesis. Fourth, magnesium-dependent phosphatidate cytidylyltransferase catalyzes the conversion of PA into CDP-diacylglycerol. Fifth, CDP-diacylglycerol--glycerol-3-phosphate 3-phosphatidyltransferase synthesizes phosphatidylglycerophosphate (PGP). Sixth, phosphatidylglycerophosphatase and protein-tyrosine phosphatase dephosphorylates PGP to form phosphatidylglycerol (PG). Last, cardiolipin synthase catalyzes the synthesis of cardiolipin by transferring a phosphatidyl group from a second CDP-diacylglycerol to PG. It requires a divalent metal cation cofactor.

Reactions among these elements
1. Dihydroxyacetone phosphate + NADH => Glycerol 3-phosphate + NAD; catalysed by Glycerol-3-phosphate dehydrogenase [NAD(+)], cytoplasmic (GPD1)

Proteins
Glycerol-3-phosphate dehydrogenase [NAD(+)], cytoplasmic (GPD1, P21695); 1-Acyl-sn-glycerol-3-phosphate acyltransferase epsilon (AGPAT5, Q9NUQ2); Phosphatidate cytidylyltransferase 2 (CDS2, O95674); CDP-diacylglycerol--glycerol-3-phosphate 3-phosphatidyltransferase, mitochondrial (PGS1, Q32NB8); Phosphatidylglycerophosphatase and protein-tyrosine phosphatase 1 (PTPMT1, Q8WUK0); Cardiolipin synthase (CRLS1, Q9UJA2); Glycerol-3-phosphate acyltransferase

Genes in the diagram
GPAM

Metabolites
Coenzyme A; Cytidine monophosphate; Cytidine triphosphate; Dihydroxyacetone phosphate; Glycerol 3-phosphate; Hydrogen Ion; Isohexadecanoyl-CoA; LysoPA(16:0/0:0); NAD; NADH; PG(16:0/16:0); Phosphate; Pyrophosphate; Water

References
PMID 16678169, PMID 21173190, PMID 22409430, PMID 16460752, PMID 24549054, PMID 7772607, PMID 14702039, PMID 17974005